The Consensus Genome-Scale Metabolic Model of Yeast (hongzhonglu/digital_cell_course): Histidine metabolism
Organism: Saccharomyces cerevisiae S288C
10 reactions and 7 genes.

- ATP + PRPP → 5-phosphoribosyl-ATP + diphosphate in the cytoplasm. ATP phosphoribosyltransferase (EC 2.4.2.17), encoded by HIS1. KEGG R01071; MetaNetX MNXR96132.
- 5-phosphoribosyl-ATP + H2O → 1-(5-phosphoribosyl)-5'-AMP + diphosphate + H+ in the cytoplasm. phosphoribosyl-ATP pyrophosphatase (EC 1.1.1.23, 3.5.4.19, 3.6.1.31), encoded by HIS4. KEGG R04035; MetaNetX MNXR103155.
- 1-(5-phosphoribosyl)-5'-AMP + H2O → 1-(5-phospho-D-ribosyl)-5-[(5-phospho-D-ribosylamino)methylideneamino]imidazole-4-carboxamide in the cytoplasm. phosphoribosyl-AMP cyclohydrolase (EC 1.1.1.23, 3.5.4.19, 3.6.1.31), encoded by HIS4. PMID 7049842. KEGG R04037; MetaNetX MNXR103154.
- 1-(5-phospho-D-ribosyl)-5-[(5-phospho-D-ribosylamino)methylideneamino]imidazole-4-carboxamide → 5-[(5-phospho-1-deoxy-D-ribulos-1-ylamino)methylideneamino]-1-(5-phospho-D-ribosyl)imidazole-4-carboxamide in the cytoplasm. 1-(5-phosphoribosyl)-5-[(5-phosphoribosylamino)methylideneamino)imidazole-4-carboxamide isomerase (EC 5.3.1.16), encoded by HIS6. KEGG R04640; MetaNetX MNXR103169.
- 5-[(5-phospho-1-deoxy-D-ribulos-1-ylamino)methylideneamino]-1-(5-phospho-D-ribosyl)imidazole-4-carboxamide + L-glutamine → AICAR + D-erythro-1-(imidazol-4-yl)glycerol 3-phosphate + H+ + L-glutamate in the cytoplasm. Imidazole-glycerol-3-phosphate synthase (EC 2.4.2.-, 4.1.3.-), encoded by HIS7. KEGG R04558; MetaNetX MNXR100811.
- D-erythro-1-(imidazol-4-yl)glycerol 3-phosphate → 3-(imidazol-4-yl)-2-oxopropyl dihydrogen phosphate + H2O in the cytoplasm. imidazoleglycerol-phosphate dehydratase (EC 4.2.1.19), encoded by HIS3. KEGG R03457; MetaNetX MNXR100813.
- 3-(imidazol-4-yl)-2-oxopropyl dihydrogen phosphate + L-glutamate → 2-oxoglutarate + L-histidinol phosphate in the cytoplasm. histidinol-phosphate transaminase (EC 2.6.1.9), encoded by HIS5. KEGG R03243; MetaNetX MNXR95852.
- H2O + L-histidinol phosphate → L-histidinol + phosphate in the cytoplasm. histidinol-phosphatase (EC 3.1.3.15), encoded by HIS2. KEGG R03013; MetaNetX MNXR100642.
- H2O + L-histidinol + 2 NAD → 3 H+ + L-histidine + 2 NADH in the cytoplasm. histidinol dehydrogenase (EC 1.1.1.23, 3.5.4.19, 3.6.1.31), encoded by HIS4. KEGG R01158; MetaNetX MNXR100587.
- H2O + raffinose → D-fructose + melibiose in the extracellular. raffinose invertase, no gene assigned. PMID 4967422. KEGG R02410; MetaNetX MNXR103420. model.S(612,2007) curated (PR #222)